# Two-component system - Nocardia farcinica NCTC11134
KEGG pathway nfr02020
Organism: Nocardia farcinica NCTC11134 (Prokaryotes > Bacteria > Actinomycetota > Nocardia)
The steps and any description are KEGG's general ones. This genome's genes are matched to them by orthology.
Only part of this genome's gene assignments is listed here.
Class: Environmental Information Processing > Signal transduction

Interactions and regulation (reference wiring, genes placed by orthology)
Orthophosphate is linked to senX3_2 (relation type not given).
senX3_2 activates regX3_3 by phosphorylation.
regX3_3 induces expression of pstS3/ERS450000_05735 [pstS] and senX3_2.
Potassium cation activates kdpD.
kdpD activates kdpE by phosphorylation.
kdpE induces expression of kdpB.
mprB activates mprA by phosphorylation.
mprA induces expression of degQ_2.
CO is linked to devS (relation type not given).
devS activates devR_1/devR_3 by phosphorylation.
Nitric oxide is linked to devS (relation type not given).
Oxygen is linked to prrB (relation type not given).
prrB activates prrA by phosphorylation.
yycG_2 activates mtrA by phosphorylation.
mtrA induces expression of dnaA.
ERS450000_05752 [glnD] activates glnB.
baeS activates cusR by phosphorylation.
cusR induces expression of ERS450000_00870 [vanY].
Oxygen is linked to fixL (relation type not given).

Genes
maeB (ERS450000_05221): NADP-dependent malic enzyme [K00027; EC 1.1.1.38]
narG (ERS450000_05383): Respiratory nitrate reductase 1 alpha chain [K00370; EC 1.7.5.1, 1.7.99.-]
narY (ERS450000_05382): Respiratory nitrate reductase 2 beta chain [K00371; EC 1.7.5.1, 1.7.99.-]
narX_3 (ERS450000_05380): Nitrate reductase-like protein narX [K00374; EC 1.7.5.1, 1.7.99.-]
appC (ERS450000_02576): Cytochrome bd-II oxidase subunit 1 [K00425; EC 7.1.1.7]
cydA (ERS450000_03634): Cytochrome d ubiquinol oxidase subunit 1 [K00425; EC 7.1.1.7]
appB (ERS450000_02575): Cytochrome bd-II oxidase subunit 2 [K00426; EC 7.1.1.7]
cydB (ERS450000_03633): Cytochrome d ubiquinol oxidase subunit 2 [K00426; EC 7.1.1.7]
paaJ_1 (ERS450000_00635): Beta-ketoadipyl-CoA thiolase [K00626; EC 2.3.1.9]
ERS450000_00735: acetyl-CoA acetyltransferase [K00626; EC 2.3.1.9]
ERS450000_03036: Probable acetyl-CoA acetyltransferase [K00626; EC 2.3.1.9]
ERS450000_03710: acetyl-CoA acetyltransferase [K00626; EC 2.3.1.9]
fadA_2 (ERS450000_03714): Putative acyltransferase Rv0859 [K00626; EC 2.3.1.9]
paaJ_3 (ERS450000_03749): Beta-ketoadipyl-CoA thiolase [K00626; EC 2.3.1.9]
fadA_3 (ERS450000_03959): Putative acyltransferase Rv0859 [K00626; EC 2.3.1.9]
fadI_1 (ERS450000_04402): 3-ketoacyl-CoA thiolase [K00626; EC 2.3.1.9]
ERS450000_04420: acetyl-CoA acetyltransferase [K00626; EC 2.3.1.9]
pcaF_3 (ERS450000_05080): Beta-ketoadipyl-CoA thiolase [K00626; EC 2.3.1.9]
ERS450000_05752: PII uridylyl-transferase [K00990; EC 2.7.7.59]
pld (ERS450000_00408): Phospholipase D precursor [K01113; EC 3.1.3.1]
phoD (ERS450000_05529): Alkaline phosphatase D precursor [K01113; EC 3.1.3.1]
kdpB (ERS450000_02608): Potassium-transporting ATPase B chain [K01547; EC 7.2.2.6]
ERS450000_00329: Citrate lyase subunit beta-like protein [K01644; EC 4.1.3.34]
citE (ERS450000_04850): Citrate lyase subunit beta-like protein [K01644; EC 4.1.3.34]
mcl1 (ERS450000_05214): Malyl-CoA lyase [K01644; EC 4.1.3.34]
glnA_1 (ERS450000_00644): Glutamine synthetase [K01915; EC 6.3.1.2]
glnT (ERS450000_01999): Glutamine synthetase 3 [K01915; EC 6.3.1.2]
glnA_2 (ERS450000_02470): Glutamine synthetase 1 [K01915; EC 6.3.1.2]
glnA_3 (ERS450000_02493): Probable glutamine synthetase 2 [K01915; EC 6.3.1.2]
pstS3 (ERS450000_03620): Antigen Ag88 [K02040]
ERS450000_05735: phosphate binding protein [K02040]
ctaA (ERS450000_00489): Heme A synthase [K02259; EC 1.17.99.9]
ptlH (ERS450000_03888): Pertussis toxin liberation protein H [K02283; EC 7.4.2.8]
dnaA (ERS450000_04185): chromosomal replication initiator protein [K02313]
glnB (ERS450000_05751): nitrogen regulatory protein P-II 1 [K04751]
degP (ERS450000_05197): Periplasmic serine endoprotease DegP precursor [K04771; EC 3.4.21.107]
hiuH (ERS450000_04638): 5-hydroxyisourate hydrolase precursor [K07127; EC 3.5.2.17]
ERS450000_00870: D-alanyl-D-alanine carboxypeptidase [K07260; EC 3.4.17.14]
kdpD (ERS450000_02606): Sensor protein KdpD [K07646; EC 2.7.13.3]
mprB (ERS450000_04941): Signal transduction histidine-protein kinase/phosphatase mprB [K07653; EC 2.7.13.3]
yycG_2 (ERS450000_05318): Sensor histidine kinase YycG [K07654; EC 2.7.13.3]
prrB (ERS450000_03447): Sensor-type histidine kinase prrB [K07655; EC 2.7.13.3]
kdpE (ERS450000_02605): two-component system, OmpR family, KDP operon response regulator KdpE [K07667]
mprA (ERS450000_04940): two-component system, OmpR family, response regulator MprA [K07669]
mtrA (ERS450000_05317): two-component system, OmpR family, response regulator MtrA [K07670]
prrA (ERS450000_03446): two-component system, OmpR family, response regulator PrrA [K07671]
nreB_2 (ERS450000_03337): Oxygen sensor histidine kinase nreB [K07675; EC 2.7.13.3]
devS (ERS450000_01212): Redox sensor histidine kinase response regulator devS [K07682; EC 2.7.13.3]
devR_1 (ERS450000_01211): two-component system, NarL family, response regulator DevR [K07695]
devR_3 (ERS450000_02201): two-component system, NarL family, response regulator DevR [K07695]
senX3_2 (ERS450000_04696): Signal-transduction histidine kinase senX3 [K07768; EC 2.7.13.3]
regX3_3 (ERS450000_04697): two-component system, OmpR family, response regulator RegX3 [K07776]
degQ_2 (ERS450000_04942): putative serine protease PepD [K08372; EC 3.4.21.-]
crp (ERS450000_03902): CRP/FNR family transcriptional regulator, cyclic AMP receptor protein [K10914]
dctA (ERS450000_05295): aerobic C4-dicarboxylate transport protein [K11103]
ERS450000_01665: Uncharacterized periplasmic iron-binding protein HI_0362 precursor [K11601]
mntB_1 (ERS450000_01663): Manganese transport system membrane protein mntB [K11602]
yusV_2 (ERS450000_01664): Probable siderophore transport system ATP-binding protein YusV [K11603; EC 7.2.2.5]
fixL (ERS450000_01247): Sensor protein fixL [K14986; EC 2.7.13.3]
baeS (ERS450000_03417): Signal transduction histidine-protein kinase BaeS [K18351; EC 2.7.13.3]
cusR (ERS450000_03418): two-component system, OmpR family, response regulator VanR [K18352]
ptp (ERS450000_02245): Low molecular weight protein-tyrosine-phosphatase ptp [K25307; EC 3.1.3.48]
ptpA (ERS450000_02529): Probable low molecular weight protein-tyrosine-phosphatase [K25307; EC 3.1.3.48]
